# Glycerolipid metabolism - Chlamydia psittaci 84/55
KEGG pathway cpsb00561
Organism: Chlamydia psittaci 84/55 (Prokaryotes > Bacteria > Chlamydiota > Chlamydia)
The steps and any description are KEGG's general ones. This genome's genes are matched to them by orthology.
Class: Metabolism > Lipid metabolism

## Triacylglycerol biosynthesis (module M00089, partly present)
1) sn-Glycerol 3-phosphate => 1-Acyl-sn-glycerol 3-phosphate. sn-Glycerol 3-phosphate + Acyl-CoA <=> 1-Acyl-sn-glycerol 3-phosphate + CoA (R00851, EC 2.3.1.15). Catalysed by glycerol-3-phosphate O-acyltransferase: B595_0928.
2) 1-Acyl-sn-glycerol 3-phosphate => Phosphatidate. Phosphatidate + CoA <=> 1-Acyl-sn-glycerol 3-phosphate + Acyl-CoA (R02241, EC 2.3.1.51). Catalysed by 1-acyl-sn-glycerol-3-phosphate acyltransferase: B595_0200, B595_0963.
3) Phosphatidate => 1,2-Diacyl-sn-glycerol. Reaction R02239. No gene is listed for this step.
4) 1,2-Diacyl-sn-glycerol => Triacylglycerol. Reaction R02251. No gene is listed for this step.

## Further reactions
  Acyl-[acyl-carrier protein] => Acyl phosphate. Acyl-[acyl-carrier protein] + Orthophosphate <=> Acyl phosphate + Acyl-carrier protein (R12240, EC 2.3.1.274). Catalysed by phosphate acyltransferase: B595_0923.
